ST31246_grampos_2022gapclosed (jeremymchacon/comets_protocols): Vitamins and Cofactor Biosynthesis
Organism: an organism or community that the file does not name
10 reactions and 9 genes.
The model file names no subsystems; reactions are grouped by the subsystem or pathway that their identifiers have in BiGG, VMH, KEGG or MetaCyc, so a group may be only a fragment of its pathway.

- CoA + H2O → 2 H+ + Pantetheine 4'-phosphate + Adenosine 3',5'-bisphosphate in the cytosol. Acyl Carrier Protein Synthase (EC 3.6.1.-), encoded by ST2698411811.
- Chorismate + H+ + IMP + Phosphoenolpyruvate → CO2 + 2 Phosphate + Pyruvate + Futalosine in the cytosol. Futalosine synthase, encoded by ST2698411494.
- H2O + Futalosine → Hypoxanthine + De-hypoxanthine futalosine in the cytosol. Futalosine hydrolase (EC 3.2.2.26), encoded by ST2698412730.
- 2 S-Adenosyl-L-methionine + 2 Flavodoxin reduced + De-hypoxanthine futalosine → 2 5'-Deoxyadenosine + 2 Flavodoxin semi oxidized + 2 L-Methionine + Cyclic de-hypoxanthine futalosine in the cytosol. Dehypoxanthinylfutalosine cyclase, encoded by G_ST2698411491 or ST2698411517.
- Cyclic de-hypoxanthine futalosine → 1,4-Dihydroxy-2-naphthoate + D-Glyceraldehyde in the cytosol. 1,4-dihydroxy-6-naphthoate synthase, encoded by ST2698412729.
- 4-Amino-5-hydroxymethyl-2-methylpyrimidine + CTP → 4-Amino-2-methyl-5-phosphomethylpyrimidine + CDP + H+ in the cytosol. Hydroxymethylpyrimidine kinase (CTP), encoded by ST2698410360.
- 4-Amino-5-hydroxymethyl-2-methylpyrimidine + UTP → 4-Amino-2-methyl-5-phosphomethylpyrimidine + H+ + UDP in the cytosol. Hydroxymethylpyrimidine kinase (UTP), encoded by ST2698410360.
- 4-Amino-5-hydroxymethyl-2-methylpyrimidine + GTP → 4-Amino-2-methyl-5-phosphomethylpyrimidine + GDP + H+ in the cytosol. Hydroxymethylpyrimidine kinase (GTP), encoded by ST2698410360.
- 2-C-methyl-D-erythritol 2,4-cyclodiphosphate + H+ + Ferredoxin (reduced form 4:2) → 1-hydroxy-2-methyl-2-(E)-butenyl 4-diphosphate + H2O + Ferredoxin (oxidized form 4:2) in the cytosol. 2C-methyl-D-erythritol 2,4 cyclodiphosphate dehydratase, encoded by ST2698410251.
- D-4'-Phosphopantothenate + CTP + L-Cysteine → N-((R)-4-Phosphopantothenoyl)-L-cysteine + CDP + H+ + Phosphate in the cytosol. Phosphopantothenate-cysteine ligase (EC 6.3.2.5), encoded by ST2698415118.

Genes: ST2698411811, ST2698412729, G_ST2698411491, ST2698411517, ST2698412730, ST2698411494, ST2698410360, ST2698410251, ST2698415118